One subsystem of AGORA 1.03 Shigella dysenteriae Sd197, a genome-scale metabolic model of Shigella dysenteriae Sd197: 13 reactions and 13 genes.

reaction | equation | compartment | EC | gene rule | PMID
ATP:Pantothenate 4-Phosphotransferase | ATP + pantetheine ⇌ ADP + H+ + Pantetheine 4-phosphate | cytosol | - | g.231.peg.3744 | -
Phosphopantetheine Adenylyltransferase (Ec 2.7.7.3) | ATP + H+ + Pantetheine 4-phosphate → Dephospho-CoA + Diphosphate | cytosol | - | 300267.13.peg.4780 | -
Dephospho Coenzyme A Kinase | ATP + Dephospho-CoA → ADP + CoA + H+ | cytosol | 2.7.1.24 | 300267.13.peg.151 | -
2 dehydropantoate formaldehyde lyase 3 methyl 2 oxobutanoate forming | 2-Dehydropantoate ⇌ 3-methyl-2-oxobutanoate + formaldehyde | cytosol | - | g.231.peg.3054 | -
3-methyl-2-oxobutanoate hydroxymethyltransferase | 3-methyl-2-oxobutanoate + H2O + 5,10-Methylenetetrahydrofolate → 2-Dehydropantoate + 5,6,7,8-Tetrahydrofolate | cytosol | 2.1.2.11 | 300267.13.peg.174 | -
2 dehydropantoate 2 reductase | 2-Dehydropantoate + H+ + NADPH ⇌ NADP+ + (R)-Pantoate | cytosol | - | 300267.13.peg.350 | -
pantothenate synthase | beta-alanine + ATP + (R)-Pantoate → AMP + H+ + (R)-Pantothenate + Diphosphate | cytosol | 6.3.2.1 | 300267.13.peg.175 | -
Pantothenate Kinase | ATP + (R)-Pantothenate → D-4-Phosphopantothenate + ADP + H+ | cytosol | 2.7.1.33 | 300267.13.peg.4445 | -
Phosphopantothenate-Cysteine Ligase | D-4-Phosphopantothenate + ATP + L-cysteine → N-((R)-4-Phosphopantothenoyl)-L-cysteine + AMP + H+ + Diphosphate | cytosol | 6.3.2, 6.3.2.5 | 300267.13.peg.4785 | -
Phosphopantothenoylcysteine Decarboxylase | N-((R)-4-Phosphopantothenoyl)-L-cysteine + H+ → CO2 + Pantetheine 4-phosphate | cytosol | 4.1.1.36 | 300267.13.peg.4785 | -
(R)-4-Phosphopantothenate:L-Cysteine Ligase Ec:6.3.2.5 | D-4-Phosphopantothenate + CTP + L-cysteine → N-((R)-4-Phosphopantothenoyl)-L-cysteine + CMP + H+ + Diphosphate | cytosol | - | g.231.peg.4926 | -
acyl-carrier protein synthase | apoprotein + CoA → acyl carrier protein + H+ + adenosine 3,5-bismonophosphate(4-) | cytosol | 2.7.8.7 | g.231.peg.2408 | -
[acyl-carrier-protein] phosphodiesterase | acyl carrier protein + H2O → apoprotein + H+ + Pantetheine 4-phosphate | cytosol | 3.1.4.14 | g.231.peg.3387 or g.231.peg.3092 | -

Subsystem: CoA synthesis